Fatty acid biosynthesis (odd-chain) in Homo sapiens
Subsystem of Generic genome-scale metabolic model of Homo sapiens (lalith747/se23ucab012-imat-metabolic-pipeline), a genome-scale metabolic model of Homo sapiens. It holds 29 reactions and 1 gene.

1. fatty acid synthase ([ACP]) (MAR02227), EC 2.3.1.85
   [ACP] + propanoyl-CoA → CoA + propanoyl-[ACP]  (cytosol)
   Genes: FASN

2. fatty acid synthase (malonyl-[ACP]) (MAR02228), EC 2.3.1.85
   H+ + malonyl-[ACP] + propanoyl-[ACP] → [ACP] + 3-oxopentanoyl-[ACP] + CO2  (cytosol)
   Genes: FASN

3. fatty acid synthase (3-oxopentanoyl-[ACP]) (MAR02229), EC 2.3.1.85
   3-oxopentanoyl-[ACP] + H+ + NADPH → 3-hydroxypentanoyl-[ACP] + NADP+  (cytosol)
   Genes: FASN

4. fatty acid synthase (3-hydroxypentanoyl-[ACP]) (MAR02230), EC 2.3.1.85
   3-hydroxypentanoyl-[ACP] → (2E)-pentenoyl-[ACP] + H2O  (cytosol)
   Genes: FASN

5. fatty acid synthase ((2E)-pentenoyl-[ACP]) (MAR02231), EC 2.3.1.85
   (2E)-pentenoyl-[ACP] + H+ + NADPH → NADP+ + pentanoyl-[ACP]  (cytosol)
   Genes: FASN

6. fatty acid synthase (malonyl-[ACP]) (MAR02232), EC 2.3.1.85
   H+ + malonyl-[ACP] + pentanoyl-[ACP] → [ACP] + 3-oxoheptanoyl-[ACP] + CO2  (cytosol)
   Genes: FASN

7. fatty acid synthase (3-oxoheptanoyl-[ACP]) (MAR02233), EC 2.3.1.85
   3-oxoheptanoyl-[ACP] + H+ + NADPH → 3-hydroxyheptanoyl-[ACP] + NADP+  (cytosol)
   Genes: FASN

8. fatty acid synthase (3-hydroxyheptanoyl-[ACP]) (MAR02234), EC 2.3.1.85
   3-hydroxyheptanoyl-[ACP] → (2E)-heptenoyl-[ACP] + H2O  (cytosol)
   Genes: FASN

9. fatty acid synthase ((2E)-heptenoyl-[ACP]) (MAR02235), EC 2.3.1.85
   (2E)-heptenoyl-[ACP] + H+ + NADPH → heptanoyl-[ACP] + NADP+  (cytosol)
   Genes: FASN

10. fatty acid synthase (heptanoyl-[ACP]) (MAR02236), EC 2.3.1.85
   H+ + heptanoyl-[ACP] + malonyl-[ACP] → [ACP] + 3-oxononanoyl-[ACP] + CO2  (cytosol)
   Genes: FASN

11. fatty acid synthase (3-oxononanoyl-[ACP]) (MAR02237), EC 2.3.1.85
   3-oxononanoyl-[ACP] + H+ + NADPH → 3-hydroxynonanoyl-[ACP] + NADP+  (cytosol)
   Genes: FASN

12. fatty acid synthase (3-hydroxynonanoyl-[ACP]) (MAR02238), EC 2.3.1.85
   3-hydroxynonanoyl-[ACP] → (2E)-nonenoyl-[ACP] + H2O  (cytosol)
   Genes: FASN

13. fatty acid synthase ((2E)-nonenoyl-[ACP]) (MAR02239), EC 2.3.1.85
   (2E)-nonenoyl-[ACP] + H+ + NADPH → NADP+ + nonanoyl-[ACP]  (cytosol)
   Genes: FASN

14. fatty acid synthase (malonyl-[ACP]) (MAR02240), EC 2.3.1.85
   H+ + malonyl-[ACP] + nonanoyl-[ACP] → [ACP] + 3-oxoundecanoyl-[ACP] + CO2  (cytosol)
   Genes: FASN

15. fatty acid synthase (3-oxoundecanoyl-[ACP]) (MAR02241), EC 2.3.1.85
   3-oxoundecanoyl-[ACP] + H+ + NADPH → 3-hydroxyundecanoyl-[ACP] + NADP+  (cytosol)
   Genes: FASN

16. fatty acid synthase (3-hydroxyundecanoyl-[ACP]) (MAR02242), EC 2.3.1.85
   3-hydroxyundecanoyl-[ACP] → (2E)-undecenoyl-[ACP] + H2O  (cytosol)
   Genes: FASN

17. fatty acid synthase ((2E)-undecenoyl-[ACP]) (MAR02243), EC 2.3.1.85
   (2E)-undecenoyl-[ACP] + H+ + NADPH → NADP+ + undecanoyl-[ACP]  (cytosol)
   Genes: FASN

18. fatty acid synthase (malonyl-[ACP]) (MAR02244), EC 2.3.1.85
   H+ + malonyl-[ACP] + undecanoyl-[ACP] → [ACP] + 3-oxotridecanoyl-[ACP] + CO2  (cytosol)
   Genes: FASN

19. fatty acid synthase (3-oxotridecanoyl-[ACP]) (MAR02245), EC 2.3.1.85
   3-oxotridecanoyl-[ACP] + H+ + NADPH → 3-hydroxytridecanoyl-[ACP] + NADP+  (cytosol)
   Genes: FASN

20. fatty acid synthase (3-hydroxytridecanoyl-[ACP]) (MAR02246), EC 2.3.1.85
   3-hydroxytridecanoyl-[ACP] → (2E)-tridecenoyl-[ACP] + H2O  (cytosol)
   Genes: FASN

21. fatty acid synthase ((2E)-tridecenoyl-[ACP]) (MAR02247), EC 2.3.1.85
   (2E)-tridecenoyl-[ACP] + H+ + NADPH → NADP+ + tridecanoyl-[ACP]  (cytosol)
   Genes: FASN

22. fatty acid synthase (malonyl-[ACP]) (MAR02249), EC 2.3.1.85
   H+ + malonyl-[ACP] + tridecanoyl-[ACP] → [ACP] + 3-oxopentadecanoyl-[ACP] + CO2  (cytosol)
   Genes: FASN

23. fatty acid synthase (3-oxopentadecanoyl-[ACP]) (MAR02250), EC 2.3.1.85
   3-oxopentadecanoyl-[ACP] + H+ + NADPH → 3-hydroxypentadecanoyl-[ACP] + NADP+  (cytosol)
   Genes: FASN

24. fatty acid synthase (3-hydroxypentadecanoyl-[ACP]) (MAR02251), EC 2.3.1.85
   3-hydroxypentadecanoyl-[ACP] → (2E)-pentadecenoyl-[ACP] + H2O  (cytosol)
   Genes: FASN

25. fatty acid synthase ((2E)-pentadecenoyl-[ACP]) (MAR02252), EC 2.3.1.85
   (2E)-pentadecenoyl-[ACP] + H+ + NADPH → NADP+ + pentadecanoyl-[ACP]  (cytosol)
   Genes: FASN

26. fatty acid synthase (malonyl-[ACP]) (MAR02254), EC 2.3.1.85
   H+ + malonyl-[ACP] + pentadecanoyl-[ACP] → [ACP] + 3-oxoheptadecanoyl-[ACP] + CO2  (cytosol)
   Genes: FASN

27. fatty acid synthase (3-oxoheptadecanoyl-[ACP]) (MAR02255), EC 2.3.1.85
   3-oxoheptadecanoyl-[ACP] + H+ + NADPH → 3-hydroxyheptadecanoyl-[ACP] + NADP+  (cytosol)
   Genes: FASN

28. fatty acid synthase (3-hydroxyheptadecanoyl-[ACP]) (MAR02256), EC 2.3.1.85
   3-hydroxyheptadecanoyl-[ACP] → (2E)-heptadecenoyl-[ACP] + H2O  (cytosol)
   Genes: FASN

29. fatty acid synthase ((2E)-heptadecenoyl-[ACP]) (MAR02257), EC 2.3.1.85
   (2E)-heptadecenoyl-[ACP] + H+ + NADPH → heptadecanoyl-[ACP] + NADP+  (cytosol)
   Genes: FASN